Phenylobacterium-zucineum (paromita98/RECONSTRUCTION-OF-GENOME-SCALE-METABOLIC-MODEL): PWY-8187
Organism: Phenylobacterium zucineum
9 reactions and 3 genes.

- 2-Oxoglutarate + Ornithine <-> L-Glutamate + L-Glutamate5-semialdehyde in the cytosol. L-Ornithine:2-oxo-acid aminotransferase (EC 2.6.1.13), encoded by NC_011144_1_3362538_3361387 or NC_011144_1_3536995_3538185.
- L-Glutamate5-semialdehyde -> H+ + H2O + 1-Pyrroline-5-carboxylate in the cytosol. L-glutamate 5-semialdehyde dehydratase (spontaneous), no gene assigned.
- 2 H+ + NADH + 1-Pyrroline-5-carboxylate -> NAD + L-Proline in the cytosol. L-Proline:NAD+ 5-oxidoreductase (EC 1.5.1.2), no gene assigned.
- L-Proline + Ubiquinone-8 -> H+ + 1-Pyrroline-5-carboxylate + Ubiquinol-8 in the cytosol. proline oxidase (EC 1.5.5.2), encoded by NC_011144_1_338155_341175.
- 2 H+ + NADPH + 1-Pyrroline-5-carboxylate -> NADP + L-Proline in the cytosol. L-Proline:NADP+ 5-oxidoreductase (EC 1.5.1.2), no gene assigned.
- 2-Oxoglutarate + Ornithine -> H+ + H2O + L-Glutamate + 3,4-Dihydro-2H-Pyrrole-2-carboxylate in the cytosol. L-ornithine:2-oxoglutarate aminotransferase (EC 2.6.1.13), encoded by NC_011144_1_3362538_3361387 or NC_011144_1_3536995_3538185.
- Carbamoylphosphate + Ornithine -> H+ + Phosphate + Citrulline in the cytosol. Carbamoyl-phosphate:L-ornithine carbamoyltransferase (EC 2.1.3.3), no gene assigned.
- NAD + trans-4-Hydroxy-L-proline -> 2 H+ + NADH + 3-Hydroxy-L-1-pyrroline-5-carboxylate in the cytosol. trans-4-Hydroxy-L-proline:NAD+ 5-oxidoreductase (EC 1.5.1.2), no gene assigned.
- NADP + trans-4-Hydroxy-L-proline -> 2 H+ + NADPH + 3-Hydroxy-L-1-pyrroline-5-carboxylate in the cytosol. trans-4-Hydroxy-L-proline:NADP+ 5-oxidoreductase (EC 1.5.1.2), no gene assigned.